Peptide metabolism in Streptococcus intermedius JTH08
Subsystem of AGORA 1.03 Streptococcus intermedius JTH08, a genome-scale metabolic model of Streptococcus intermedius JTH08. It holds 18 reactions and 2 genes.

- L-alanyl-L-aspartate + Water ⇌ L-alanine + L-aspartate(1-) in the cytosol. Hydrolysis of L-alanyl-L-aspartate, encoded by g.27005.CDS.152 or g.27005.CDS.658.
- L-alanyl-L-glutamine + Water ⇌ L-alanine + L-glutamine in the cytosol. Hydrolysis of L-alanyl-L-glutamine, encoded by g.27005.CDS.152 or g.27005.CDS.658.
- L-alanyl-L-glutamate + Water ⇌ L-alanine + L-glutamate(1-) in the cytosol. Hydrolysis of L-alanyl-L-glutamate, encoded by g.27005.CDS.152 or g.27005.CDS.658.
- L-alanylglycine + Water ⇌ L-alanine + Glycine in the cytosol. Hydrolysis of L-alanylglycine, encoded by g.27005.CDS.152 or g.27005.CDS.658.
- L-alanyl-L-histidine + Water ⇌ L-alanine + L-histidine in the cytosol. Hydrolysis of L-alanyl-L-histidine, encoded by g.27005.CDS.152 or g.27005.CDS.658.
- L-alanyl-L-leucine + Water ⇌ L-alanine + L-leucine in the cytosol. Hydrolysis of L-alanyl-L-leucine, encoded by g.27005.CDS.152 or g.27005.CDS.658.
- L-alanyl-L-threonine + Water ⇌ L-alanine + L-threonine in the cytosol. Hydrolysis of L-alanyl-L-threonine, encoded by g.27005.CDS.152 or g.27005.CDS.658.
- Water + L-methionyl-L-alanine ⇌ L-alanine + L-methionine in the cytosol. Hydrolysis of L-methionyl-L-alanine, encoded by g.27005.CDS.152 or g.27005.CDS.658.
- Glycyl-L-methionine + Water ⇌ Glycine + L-methionine in the cytosol. Hydrolysis of Glycyl-L-methionine, encoded by g.27005.CDS.152 or g.27005.CDS.658.
- Glycyl-L-asparagine + Water ⇌ L-asparagine + Glycine in the cytosol. Hydrolysis of Glycyl-L-asparagine, encoded by g.27005.CDS.152 or g.27005.CDS.658.
- Glycyl-L-aspartate + Water ⇌ L-aspartate(1-) + Glycine in the cytosol. Hydrolysis of Glycyl-L-aspartate, encoded by g.27005.CDS.152 or g.27005.CDS.658.
- Glycyl-L-glutamine + Water ⇌ L-glutamine + Glycine in the cytosol. Hydrolysis of Glycyl-L-glutamine, encoded by g.27005.CDS.152 or g.27005.CDS.658.
- Glycyl-L-glutamate + Water ⇌ L-glutamate(1-) + Glycine in the cytosol. Hydrolysis of Glycyl-L-glutamate, encoded by g.27005.CDS.152 or g.27005.CDS.658.
- Glycylleucine + Water ⇌ Glycine + L-leucine in the cytosol. Hydrolysis of Glycylleucine (EC 3.4.11.2), encoded by g.27005.CDS.152 or g.27005.CDS.658.
- Glycylphenylalanine + Water ⇌ Glycine + L-phenylalanine in the cytosol. Hydrolysis of Glycylphenylalanine (EC 3.4.11.2, 3.4.13), encoded by g.27005.CDS.152 or g.27005.CDS.658.
- Glycylproline + Water ⇌ Glycine + L-proline in the cytosol. Hydrolysis of Prolylglycine (EC 3.4.13.18), encoded by g.27005.CDS.152 or g.27005.CDS.658.
- Glycyl-L-tyrosine + Water ⇌ Glycine + L-tyrosine in the cytosol. Hydrolysis of Glycyl-L-tyrosine, encoded by g.27005.CDS.152 or g.27005.CDS.658.
- Gly-Cys + Water → L-cysteine + Glycine in the cytosol. Gly-Cys aminopeptidase, encoded by g.27005.CDS.152 or g.27005.CDS.658.